I49 (AGStecher/OMM12-Resource): 4-hydroxybenzoate biosynthesis I (eukaryotes)
Organism: Limosilactobacillus reuteri
11 reactions and 5 genes.

1. L-Tryptophan:2-oxoglutarate aminotransferase, EC 2.6.1.1, 2.6.1.57, 2.6.1.27
   2-Oxoglutarate + L-Tryptophan ⇌ L-Glutamate + Indolepyruvate  (cytosol)
   Genes: QQR14494_1 or QQR14873_1 or QQR14978_1 or QQR15534_1
   KEGG R00684; MetaNetX MNXR104947

2. 5-Hydroxy-L-tryptophan:2-oxoglutarate aminotransferase, EC 2.6.1.1, 2.6.1.57, 2.6.1.27
   2-Oxoglutarate + 5-Hydroxy-L-tryptophan ⇌ L-Glutamate + 5-Hydroxyindolepyruvate  (cytosol)
   Genes: QQR14494_1 or QQR14873_1 or QQR14978_1 or QQR15534_1
   MetaNetX MNXR107675

3. Indolelactate:NAD+ oxidoreductase, EC 1.1.1.110, 1.1.1.222
   NAD + Indolelactate ⇌ H+ + NADH + Indolepyruvate  (cytosol)
   Genes: QQR14924_1
   KEGG R01971; MetaNetX MNXR107253

4. 4-hydroxybenzaldehyde:NAD+ oxidoreductase, EC 1.2.1.28
   H2O + NAD + p-Hydroxybenzaldehyde ⇌ 2 H+ + NADH + 4-Hydroxybenzoate  (cytosol)
   KEGG R01293; MetaNetX MNXR105209

5. Phenyllactate:NAD+ oxidoreductase, EC 1.1.1.110, 1.1.1.222
   NAD + PLCT ⇌ H+ + NADH + Phenylpyruvate  (cytosol)
   Genes: QQR14924_1
   MetaNetX MNXR106955

6. Phenyllactate:NADP+ oxidoreductase, EC 1.1.1.110, 1.1.1.222
   NADP + PLCT ⇌ H+ + NADPH + Phenylpyruvate  (cytosol)
   Genes: QQR14924_1
   MetaNetX MNXR106956

7. 4-hydroxyphenyllactate:NAD+ oxidoreductase, EC 1.1.1.110, 1.1.1.222
   NAD + HPL ⇌ H+ + NADH + p-hydroxyphenylpyruvate  (cytosol)
   Genes: QQR14924_1
   KEGG R03336; MetaNetX MNXR94842

8. (R)-3-(4-hydroxyphenyl)lactate:NAD+ 2-oxidoreductase, EC 1.1.1.110, 1.1.1.222
   NAD + (R)-3-(4-Hydroxyphenyl)lactate ⇌ H+ + NADH + p-hydroxyphenylpyruvate  (cytosol)
   Genes: QQR14924_1
   KEGG R03337; MetaNetX MNXR108103

9. 4-Hydroxyphenyllactate:NADP+ oxidoreductase, EC 1.1.1.110, 1.1.1.222
   NADP + HPL ⇌ H+ + NADPH + p-hydroxyphenylpyruvate  (cytosol)
   Genes: QQR14924_1
   KEGG R03338; MetaNetX MNXR108104

10. (R)-3-(4-hydroxyphenyl)lactate:NADP+ 2-oxidoreductase, EC 1.1.1.110, 1.1.1.222
   NADP + (R)-3-(4-Hydroxyphenyl)lactate ⇌ H+ + NADPH + p-hydroxyphenylpyruvate  (cytosol)
   Genes: QQR14924_1
   KEGG R03339; MetaNetX MNXR108105

11. 3-hydroxybenzaldehyde:NAD+ oxidoreductase, EC 1.2.1.28
   H2O + NAD + 3-Hydroxybenzaldehyde ⇌ 2 H+ + NADH + 3-Hydroxybenzoate  (cytosol)
   KEGG R07667; MetaNetX MNXR111262